alpha-Linolenic acid metabolism - Escherichia coli O152:H28 SE11 (commensal)
KEGG pathway ecy00592
Organism: Escherichia coli O152:H28 SE11 (commensal) (Prokaryotes > Bacteria > Enterobacteria > Escherichia)
Derived from the reference map by orthology, which does not show that the pathway is active here.
Class: Metabolism > Lipid metabolism

Reactions:
  3-Oxo-OPC8-CoA => OPC6-CoA. OPC6-CoA + Acetyl-CoA <=> CoA + 3-Oxo-OPC8-CoA (R07891, EC 2.3.1.16). Catalysed by acetyl-CoA acyltransferase: ECSE_2651, ECSE_4131.
  3-Oxo-OPC6-CoA => OPC4-CoA. OPC4-CoA + Acetyl-CoA <=> CoA + 3-Oxo-OPC6-CoA (R07895, EC 2.3.1.16). Catalysed by acetyl-CoA acyltransferase: ECSE_2651, ECSE_4131.
  3-Oxo-OPC4-CoA => (+)-7-Isojasmonic acid CoA. (+)-7-Isojasmonic acid CoA + Acetyl-CoA <=> CoA + 3-Oxo-OPC4-CoA (R07899, EC 2.3.1.16). Catalysed by acetyl-CoA acyltransferase: ECSE_2651, ECSE_4131.
  Phosphatidylcholine => (9Z,12Z,15Z)-Octadecatrienoic acid. Phosphatidylcholine + H2O <=> 1-Acyl-sn-glycero-3-phosphocholine + (9Z,12Z,15Z)-Octadecatrienoic acid (R07859, EC 3.1.1.4). Catalysed by phospholipase A1/A2: ECSE_4109.
  Phosphatidylcholine => (9Z,12Z,15Z)-Octadecatrienoic acid. Phosphatidylcholine + H2O <=> 2-Acyl-sn-glycero-3-phosphocholine + (9Z,12Z,15Z)-Octadecatrienoic acid (R07860, EC 3.1.1.32). Catalysed by phospholipase A1/A2: ECSE_4109.

Compounds on the reference map, across all species:
Phosphatidylcholine; (9S,13S,15Z)-12-Oxophyto-10,15-dienoate; (9Z,15Z)-(13S)-12,13-Epoxyoctadeca-9,11,15-trienoic acid; (9S,13S,15Z)-12-Oxo-10,11-dihydrophyto-15-enoate; 13(S)-HPOT; (9Z,12Z,15Z)-Octadecatrienoic acid; (-)-Jasmonic acid; 3-Hexenol; Methyl jasmonate; Stearidonic acid; Traumatic acid; Traumatin; 3-Hexenal; 12-Oxo-9(Z)-dodecenoic acid; 13(S)-HOT; (+)-7-Isojasmonic acid; (+)-7-Isomethyljasmonate; Etherolenic acid; Colnelenic acid; 9(S)-HPOT; 9-Oxononanoic acid; 3,6-Nonadienal; 9,10-EOT; 10-OPDA; 9(S)-HOT; OPC8-CoA; trans-2-Enoyl-OPC8-CoA; 3-Oxo-OPC8-CoA; OPC6-CoA; trans-2-Enoyl-OPC6-CoA; 3-Oxo-OPC6-CoA; OPC4-CoA; trans-2-Enoyl-OPC4-CoA; 3-Oxo-OPC4-CoA; (+)-7-Isojasmonic acid CoA; 2(R)-HPOT; 2(R)-HOT; Heptadecatrienal; Norlinolenic acid; Volicitin; 17-Hydroxylinolenic acid; (3Z)-Hex-3-en-1-yl acetate; 9-Hydroxy-12-oxo-10(E),15(Z)-octadecadienoic acid; 9-Hydroxy-12-oxo-15(Z)-octadecenoic acid
